Pentose phosphate pathway in Peptoniphilus sp. oral taxon 375
Subsystem of 712430.0 (lanl/friendlyNets), a genome-scale metabolic model of Peptoniphilus sp. oral taxon 375. It holds 9 reactions and 7 genes.
The model file names no subsystems; reactions are grouped by the subsystem or pathway that their identifiers have in BiGG, VMH, KEGG or MetaCyc, so a group may be only a fragment of its pathway.

1. ATP:D-ribose 5-phosphotransferase, EC 2.7.1.15
   ATP + D-Ribose => ADP + H+ + ribose-5-phosphate  (cytosol)
   Genes: MBS4872316.1

2. D-ribose-5-phosphate aldose-ketose-isomerase, EC 5.3.1.6
   ribose-5-phosphate <=> D-Ribulose5-phosphate  (cytosol)
   Genes: MBS4871561.1

3. D-Ribulose-5-phosphate 3-epimerase, EC 5.1.3.1
   D-Ribulose5-phosphate <=> D-Xylulose5-phosphate  (cytosol)
   Genes: MBS4871454.1

4. Sedoheptulose-7-phosphate:D-glyceraldehyde-3-phosphate glycolaldehyde transferase, EC 2.2.1.1
   Glyceraldehyde3-phosphate + Sedoheptulose7-phosphate <=> ribose-5-phosphate + D-Xylulose5-phosphate  (cytosol)
   Genes: MBS4871900.1

5. ATP:D-ribose-5-phosphate diphosphotransferase, EC 2.7.6.1
   ATP + ribose-5-phosphate <=> AMP + H+ + PRPP  (cytosol)
   Genes: MBS4871762.1

6. 2-deoxy-D-ribose-5-phosphate acetaldehyde-lyase (D-glyceraldehyde-3-phosphate-forming), EC 4.1.2.4
   deoxyribose-5-phosphate <=> Acetaldehyde + Glyceraldehyde3-phosphate  (cytosol)
   Genes: MBS4872043.1

7. sedoheptulose-7-phosphate:D-glyceraldehyde-3-phosphate glyceronetransferase, EC 2.2.1.2
   Sedoheptulose7-phosphate + Glyceraldehyde3-phosphate <=> D-fructose-6-phosphate + D-Erythrose4-phosphate  (cytosol)
   Genes: MBS4871348.1

8. TRANSALDOL-RXN, EC 2.2.1.2
   Glyceraldehyde3-phosphate + Sedoheptulose7-phosphate => D-Erythrose4-phosphate + 6-O-phosphonato-beta-D-fructofuranose  (cytosol)

9. Deoxyribokinase, EC 2.7.1.15
   ADP + H+ + deoxyribose-5-phosphate <=> Thyminose + ATP  (cytosol)
   Genes: MBS4872316.1